Tyrosine metabolism in an organism or community that the file does not name
Subsystem of BF_SR (itsamit/BovineGut), a genome-scale metabolic model of an organism or community that the file does not name. It holds 5 reactions and 4 genes.
The model file names no subsystems; reactions are grouped by the subsystem or pathway that their identifiers have in BiGG, VMH, KEGG or MetaCyc, so a group may be only a fragment of its pathway.

1. S-Adenosyl-L-methionine:tyramine N-methyltransferase, EC 2.1.1.27
   Tyramine + S-Adenosyl-L-methionine ⇌ S-Adenosyl-homocysteine + N-Methyltyramine + H+  (c0sr)
   Genes: fig|6666666.1104745.peg.2425

2. 3,4-Dihydroxyphenylethyleneglycol:NAD+ oxidoreductase, EC 1.1.1.1
   3,4-Dihydroxyphenylethyleneglycol + NAD ⇌ 3,4-Dihydroxymandelaldehyde + NADH + H+  (c0sr)
   Genes: fig|6666666.1104745.peg.243

3. L tyrosine phenol lyase deaminating pyruvate forming, EC 4.1.99.2
   H2O + L-Tyrosine → NH3 + Phenol + Pyruvate  (c0sr)
   Genes: unknown gene

4. 3,4-Dihydroxyphenylethyleneglycol:NAD+ oxidoreductase, EC 1.1.1.1
   3,4-Dihydroxyphenylethyleneglycol + NAD ⇌ 3,4-Dihydroxymandelaldehyde + NADH + H+  (c0bf)
   Genes: fig|6666666.1032887.peg.578 or fig|6666666.1032887.peg.3597

5. L tyrosine phenol lyase deaminating pyruvate forming, EC 4.1.99.2
   H2O + L-Tyrosine → NH3 + Pyruvate + Phenol  (c0bf)
   Genes: unknown gene

Genes: fig|6666666.1104745.peg.2425, fig|6666666.1104745.peg.243, fig|6666666.1032887.peg.578, fig|6666666.1032887.peg.3597